# 2-Oxocarboxylic acid metabolism - Microbacterium sp. Nx66
KEGG pathway minx01210
Organism: Microbacterium sp. Nx66 (Prokaryotes > Bacteria > Actinomycetota > Microbacterium)
The steps and any description are KEGG's general ones. This genome's genes are matched to them by orthology.
Only part of this genome's gene assignments is listed here.
Class: Pathway map

2-Oxocarboxylic acids, also called 2-oxo acids and alpha-keto acids, are the most elementary set of metabolites that includes pyruvate (2-oxopropanoate), 2-oxobutanoate, oxaloacetate (2-oxosuccinate) and 2-oxoglutarate. This diagram illustrates the architecture of chain extension and modification reaction modules for 2-oxocarboxylic acids. The chain extension module RM001 is a tricarboxylic pathway where acetyl-CoA derived carbon is used to extend the chain length by one. The chain modification modules RM002 (including RM032) and RM033, together with a reductive amination step (RC00006 or RC00036), generate basic and branched-chain amino acids, respectively. The modification module RM030 is used in the biosynthesis of glucosinolates, a class of plant secondary metabolites, for conversion to oxime followed by addition of thio-glucose moiety. Furthermore, the chain extension from 2-oxoadipate to 2-oxosuberate is followed by coenzyme B biosynthesis in methonogenic archaea.

Valine/isoleucine biosynthesis, pyruvate => valine / 2-oxobutanoate => isoleucine (module M00019, complete in this genome)
Step 1: Pyruvate => (S)-2-Acetolactate. (S)-2-Acetolactate + CO2 <=> 2 Pyruvate (R00226, EC 2.2.1.6). Catalysed by acetolactate synthase I/III small subunit: ilvH (MICNX66_1499).
Step 2: (S)-2-Acetolactate <=> 3-Hydroxy-3-methyl-2-oxobutanoic acid (R05071, EC 1.1.1.86). Catalysed by ketol-acid reductoisomerase: ilvC (MICNX66_1500).
Step 3: 3-Hydroxy-3-methyl-2-oxobutanoic acid => (R)-2,3-Dihydroxy-3-methylbutanoate. (R)-2,3-Dihydroxy-3-methylbutanoate + NADP+ <=> 3-Hydroxy-3-methyl-2-oxobutanoic acid + NADPH + H+ (R04440, EC 1.1.1.86). Catalysed by ketol-acid reductoisomerase: ilvC.
Alternative to steps 2-3: (S)-2-Acetolactate => (R)-2,3-Dihydroxy-3-methylbutanoate. (R)-2,3-Dihydroxy-3-methylbutanoate + NADP+ <=> (S)-2-Acetolactate + NADPH + H+ (R04439, EC 1.1.1.86). Catalysed by ketol-acid reductoisomerase: ilvC.
Step 4: (R)-2,3-Dihydroxy-3-methylbutanoate => 3-Methyl-2-oxobutanoic acid. (R)-2,3-Dihydroxy-3-methylbutanoate <=> 3-Methyl-2-oxobutanoic acid + H2O (R04441, EC 4.2.1.9). Catalysed by dihydroxy-acid dehydratase: ilvD (MICNX66_1497).
Step 5: 3-Methyl-2-oxobutanoic acid <=> L-Valine. L-Valine + 2-Oxoglutarate <=> 3-Methyl-2-oxobutanoic acid + L-Glutamate (R01214, EC 2.6.1.42). Catalysed by branched-chain amino acid aminotransferase: ilvE (MICNX66_1519).
Step 6: New starting compound: 2-Oxobutanoate => (S)-2-Aceto-2-hydroxybutanoate. Pyruvate + 2-Oxobutanoate <=> (S)-2-Aceto-2-hydroxybutanoate + CO2 (R08648, EC 2.2.1.6). Catalysed by acetolactate synthase I/III small subunit: ilvH.
Step 7: (S)-2-Aceto-2-hydroxybutanoate <=> (R)-3-Hydroxy-3-methyl-2-oxopentanoate (R05069, EC 1.1.1.86). Catalysed by ketol-acid reductoisomerase: ilvC.
Step 8: (R)-3-Hydroxy-3-methyl-2-oxopentanoate => (R)-2,3-Dihydroxy-3-methylpentanoate. (R)-2,3-Dihydroxy-3-methylpentanoate + NADP+ <=> (R)-3-Hydroxy-3-methyl-2-oxopentanoate + NADPH + H+ (R05068, EC 1.1.1.86). Catalysed by ketol-acid reductoisomerase: ilvC.
Step 9: (R)-2,3-Dihydroxy-3-methylpentanoate => (S)-3-Methyl-2-oxopentanoic acid. (R)-2,3-Dihydroxy-3-methylpentanoate <=> (S)-3-Methyl-2-oxopentanoic acid + H2O (R05070, EC 4.2.1.9). Catalysed by dihydroxy-acid dehydratase: ilvD.
Step 10: (S)-3-Methyl-2-oxopentanoic acid <=> L-Isoleucine. L-Isoleucine + 2-Oxoglutarate <=> (S)-3-Methyl-2-oxopentanoic acid + L-Glutamate (R02199, EC 2.6.1.42). Catalysed by branched-chain amino acid aminotransferase: ilvE.

Citrate cycle, first carbon oxidation, oxaloacetate => 2-oxoglutarate (module M00010, complete in this genome)
Step 1: Oxaloacetate + Acetyl-CoA => Citrate. Citrate + CoA <=> Acetyl-CoA + H2O + Oxaloacetate (R00351, EC 2.3.3.1, 2.3.3.5). Catalysed by citrate synthase: gltA (MICNX66_1169); 2-methylcitrate synthase: prpC (MICNX66_3082).
Step 2: Citrate => Isocitrate. Reaction R01325 then R01900 or R01324.
Step 3: Isocitrate => 2-Oxoglutarate. Isocitrate + NADP+ <=> Oxalosuccinate + NADPH + H+ (R01899, EC 1.1.1.42). Catalysed by isocitrate dehydrogenase: icd (MICNX66_0942). Then: Oxalosuccinate <=> 2-Oxoglutarate + CO2 (R00268, EC 1.1.1.42). Catalysed by isocitrate dehydrogenase: icd. Alternatively: Isocitrate + NADP+ <=> 2-Oxoglutarate + CO2 + NADPH + H+ (R00267, EC 1.1.1.42). Catalysed by isocitrate dehydrogenase: icd.

Leucine biosynthesis, 2-oxoisovalerate => 2-oxoisocaproate (module M00432, complete in this genome)
Step 1: 3-Methyl-2-oxobutanoic acid + Acetyl-CoA => alpha-Isopropylmalate. alpha-Isopropylmalate + CoA <=> Acetyl-CoA + 3-Methyl-2-oxobutanoic acid + H2O (R01213, EC 2.3.3.13). Catalysed by 2-isopropylmalate synthase: leuA (MICNX66_0843), leuA (MICNX66_1934).
Step 2: alpha-Isopropylmalate => (2R,3S)-3-Isopropylmalate. alpha-Isopropylmalate <=> 2-Isopropylmaleate + H2O (R03968, EC 4.2.1.33). Catalysed by 3-isopropylmalate/(R)-2-methylmalate dehydratase large subunit: leuC (MICNX66_1540); 3-isopropylmalate/(R)-2-methylmalate dehydratase small subunit: leuD (MICNX66_1541). Then: (2R,3S)-3-Isopropylmalate <=> 2-Isopropylmaleate + H2O (R04001, EC 4.2.1.33). Catalysed by 3-isopropylmalate/(R)-2-methylmalate dehydratase large subunit: leuC; 3-isopropylmalate/(R)-2-methylmalate dehydratase small subunit: leuD.
Step 3: (2R,3S)-3-Isopropylmalate => 4-Methyl-2-oxopentanoate. (2R,3S)-3-Isopropylmalate + NAD+ <=> (2S)-2-Isopropyl-3-oxosuccinate + NADH + H+ (R04426, EC 1.1.1.85). Catalysed by 3-isopropylmalate dehydrogenase: leuB (MICNX66_1518). Then: 4-Methyl-2-oxopentanoate + CO2 <=> (2S)-2-Isopropyl-3-oxosuccinate (R01652). Non-enzymatic.

Ornithine biosynthesis, glutamate => ornithine (module M00028, partly present)
Step 1: L-Glutamate => N-Acetyl-L-glutamate. Acetyl-CoA + L-Glutamate <=> CoA + N-Acetyl-L-glutamate (R00259, EC 2.3.1.1). Catalysed by amino-acid N-acetyltransferase: argA (MICNX66_3007).
Step 2: N-Acetyl-L-glutamate => N-Acetyl-L-glutamate 5-phosphate. ATP + N-Acetyl-L-glutamate <=> ADP + N-Acetyl-L-glutamate 5-phosphate (R02649, EC 2.7.2.8). Catalysed by acetylglutamate kinase: argB (MICNX66_2206).
Step 3: N-Acetyl-L-glutamate 5-phosphate => N-Acetyl-L-glutamate 5-semialdehyde. N-Acetyl-L-glutamate 5-semialdehyde + Orthophosphate + NADP+ <=> N-Acetyl-L-glutamate 5-phosphate + NADPH + H+ (R03443, EC 1.2.1.38). Catalysed by N-acetyl-gamma-glutamyl-phosphate reductase: argC (MICNX66_2208).
Step 4: N-Acetyl-L-glutamate 5-semialdehyde => N-Acetylornithine. N-Acetylornithine + 2-Oxoglutarate <=> N-Acetyl-L-glutamate 5-semialdehyde + L-Glutamate (R02283, EC 2.6.1.11). Catalysed by acetylornithine/N-succinyldiaminopimelate aminotransferase: argD (MICNX66_2205).
Step 5: N-Acetylornithine => L-Ornithine. Reaction R00669 or R02282.

Isoleucine biosynthesis, pyruvate => 2-oxobutanoate (module M00535, partly present)
Step 1: Pyruvate => (R)-2-Methylmalate. Reaction R07399.
Step 2: (R)-2-Methylmalate => 2-Methylmaleate. (R)-2-Methylmalate <=> 2-Methylmaleate + H2O (R03896, EC 4.2.1.35). Catalysed by 3-isopropylmalate/(R)-2-methylmalate dehydratase large subunit: leuC; 3-isopropylmalate/(R)-2-methylmalate dehydratase small subunit: leuD.
Step 3: 2-Methylmaleate => D-erythro-3-Methylmalate. 2-Methylmaleate + H2O <=> D-erythro-3-Methylmalate (R03898, EC 4.2.1.35). Catalysed by 3-isopropylmalate/(R)-2-methylmalate dehydratase large subunit: leuC; 3-isopropylmalate/(R)-2-methylmalate dehydratase small subunit: leuD.
Step 4: D-erythro-3-Methylmalate => 2-Oxobutanoate. 2-Oxobutanoate + CO2 + NADH + H+ <=> D-erythro-3-Methylmalate + NAD+ (R00994, EC 1.1.1.85). Catalysed by 3-isopropylmalate dehydrogenase: leuB.

Further reactions
L-Aspartate => 4-Phospho-L-aspartate. ATP + L-Aspartate <=> ADP + 4-Phospho-L-aspartate (R00480, EC 2.7.2.4). Catalysed by aspartate kinase: ask (MICNX66_2614).
4-Phospho-L-aspartate => L-Aspartate 4-semialdehyde. L-Aspartate 4-semialdehyde + Orthophosphate + NADP+ <=> 4-Phospho-L-aspartate + NADPH + H+ (R02291, EC 1.2.1.11). Catalysed by aspartate-semialdehyde dehydrogenase: asd (MICNX66_2613).
2-Oxoglutarate <=> L-Glutamate. L-Alanine + 2-Oxoglutarate <=> Pyruvate + L-Glutamate (R00258, EC 2.6.1.2). Catalysed by alanine-synthesizing transaminase: yfbQ (MICNX66_1273), yfbQ (MICNX66_2902).
Links 2-Oxoglutarate + L-Phenylalanine and L-Glutamate + Phenylpyruvate. L-Phenylalanine + 2-Oxoglutarate <=> Phenylpyruvate + L-Glutamate (R00694, EC 2.6.1.1). Catalysed by aspartate aminotransferase: aspC (MICNX66_2700).
Links 2-Oxoglutarate + L-Tyrosine and L-Glutamate + 3-(4-Hydroxyphenyl)pyruvate. L-Tyrosine + 2-Oxoglutarate <=> 3-(4-Hydroxyphenyl)pyruvate + L-Glutamate (R00734, EC 2.6.1.1). Catalysed by aspartate aminotransferase: aspC.
2-Oxoglutarate => Succinyl-CoA. 2-Oxoglutarate + CoA + NAD+ <=> Succinyl-CoA + CO2 + NADH + H+ (R08549, EC 1.2.1.105). Catalysed by multifunctional 2-oxoglutarate metabolism enzyme: kgd (MICNX66_1288).
Pyruvate => Acetyl-CoA. Pyruvate + CoA + NAD+ <=> Acetyl-CoA + CO2 + NADH + H+ (R00209, EC 1.2.1.104). Catalysed by pyruvate dehydrogenase E1 component: aceE (MICNX66_1864); pyruvate dehydrogenase E2 component (dihydrolipoyllysine-residue acetyltransferase): aceF (MICNX66_1835).
3-Methyl-2-oxobutanoic acid => 2-Methylpropanoyl-CoA. 3-Methyl-2-oxobutanoic acid + CoA + NAD+ <=> 2-Methylpropanoyl-CoA + CO2 + NADH + H+ (R01210, EC 1.2.1.25). Catalysed by 2-oxoisovalerate dehydrogenase E1 component subunit alpha: bkdA (MICNX66_0998), bkdA (MICNX66_1655), bkdA (MICNX66_3343); 2-oxoisovalerate dehydrogenase E1 component subunit beta: pdhB (MICNX66_0997), pdhB (MICNX66_1656), pdhB (MICNX66_3342).
2-Oxobutanoate <=> (S)-2-Aminobutanoate. (S)-2-Aminobutanoate + 2-Oxoglutarate <=> 2-Oxobutanoate + L-Glutamate (R10991, EC 2.6.1.42). Catalysed by branched-chain amino acid aminotransferase: ilvE.
(S)-3-Methyl-2-oxopentanoic acid => (S)-2-Methylbutanoyl-CoA. (S)-3-Methyl-2-oxopentanoic acid + CoA + NAD+ <=> (S)-2-Methylbutanoyl-CoA + CO2 + NADH + H+ (R03171, EC 1.2.1.25). Catalysed by 2-oxoisovalerate dehydrogenase E1 component subunit alpha: bkdA; 2-oxoisovalerate dehydrogenase E1 component subunit beta: pdhB.
Oxaloacetate <=> L-Aspartate. L-Aspartate + 2-Oxoglutarate <=> Oxaloacetate + L-Glutamate (R00355, EC 2.6.1.1). Catalysed by aspartate aminotransferase: aspC.
alpha-Isopropylmalate => (2R,3S)-3-Isopropylmalate. (2R,3S)-3-Isopropylmalate <=> alpha-Isopropylmalate (R10170, EC 4.2.1.33). Catalysed by 3-isopropylmalate/(R)-2-methylmalate dehydratase large subunit: leuC; 3-isopropylmalate/(R)-2-methylmalate dehydratase small subunit: leuD.
(2R,3S)-3-Isopropylmalate => 4-Methyl-2-oxopentanoate. (2R,3S)-3-Isopropylmalate + NAD+ <=> 4-Methyl-2-oxopentanoate + CO2 + NADH + H+ (R10052, EC 1.1.1.85). Catalysed by 3-isopropylmalate dehydrogenase: leuB.
4-Methyl-2-oxopentanoate <=> L-Leucine. L-Leucine + 2-Oxoglutarate <=> 4-Methyl-2-oxopentanoate + L-Glutamate (R01090, EC 2.6.1.42). Catalysed by branched-chain amino acid aminotransferase: ilvE.
4-Methyl-2-oxopentanoate => 3-Methylbutanoyl-CoA. 4-Methyl-2-oxopentanoate + CoA + NAD+ <=> 3-Methylbutanoyl-CoA + CO2 + NADH + H+ (R01651, EC 1.2.1.25). Catalysed by 2-oxoisovalerate dehydrogenase E1 component subunit alpha: bkdA; 2-oxoisovalerate dehydrogenase E1 component subunit beta: pdhB.
2-(2'-Methylthio)ethylmalic acid <=> 3-(2'-Methylthio)ethylmalic acid (R08620, EC 4.2.1.170). Catalysed by 3-isopropylmalate/(R)-2-methylmalate dehydratase large subunit: leuC.
Links 2-Oxo-5-methylthiopentanoic acid and Homomethionine. 2-Oxo-5-methylthiopentanoic acid + L-Amino acid <=> Homomethionine + 2-Oxo acid (R08622, EC 2.6.1.-). Catalysed by branched-chain amino acid aminotransferase: ilvE.
2-(3'-Methylthio)propylmalic acid <=> 3-(3'-Methylthio)propylmalic acid (R08624, EC 4.2.1.170). Catalysed by 3-isopropylmalate/(R)-2-methylmalate dehydratase large subunit: leuC.
Links 2-Oxo-6-methylthiohexanoic acid and Dihomomethionine. 2-Oxo-6-methylthiohexanoic acid + L-Amino acid <=> Dihomomethionine + 2-Oxo acid (R08626, EC 2.6.1.-). Catalysed by branched-chain amino acid aminotransferase: ilvE.
2-(4'-Methylthio)butylmalic acid <=> 3-(4'-Methylthio)butylmalic acid (R08628, EC 4.2.1.170). Catalysed by 3-isopropylmalate/(R)-2-methylmalate dehydratase large subunit: leuC.
2-(5'-Methylthio)pentylmalic acid <=> 3-(5'-Methylthio)pentylmalic acid (R08634, EC 4.2.1.170). Catalysed by 3-isopropylmalate/(R)-2-methylmalate dehydratase large subunit: leuC.
2-(6'-Methylthio)hexylmalic acid <=> 3-(6'-Methylthio)hexylmalic acid (R08641, EC 4.2.1.170). Catalysed by 3-isopropylmalate/(R)-2-methylmalate dehydratase large subunit: leuC.
2-(7'-Methylthio)heptylmalic acid <=> 3-(7'-Methylthio)heptylmalic acid (R08645, EC 4.2.1.170). Catalysed by 3-isopropylmalate/(R)-2-methylmalate dehydratase large subunit: leuC.

Modules complete in this genome
Valine/isoleucine biosynthesis, pyruvate => valine / 2-oxobutanoate => isoleucine (M00019)
Citrate cycle, first carbon oxidation, oxaloacetate => 2-oxoglutarate (M00010)
Citrate cycle, second carbon oxidation, 2-oxoglutarate => oxaloacetate (M00011)
Leucine biosynthesis, 2-oxoisovalerate => 2-oxoisocaproate (M00432)
